L-valine degradation I in Zea mays
Subsystem of Evidenced-Zma-Model_SEED_model (cropsinsilico/tissue-specific-FBA-models), a genome-scale metabolic model of Zea mays. It holds 6 reactions and 15 genes.
The model file names no subsystems; reactions are grouped by the subsystem or pathway that their identifiers have in BiGG, VMH, KEGG or MetaCyc, so a group may be only a fragment of its pathway.

- 3-Methyl-2-oxobutanoate + CoA + NAD → NADH + Isobutyryl-CoA + CO2 in the cytosol_0. 3-methyl-2-oxobutanoate NAD oxidoreductase CoA-mehtylpropanoylating (EC 1.2.1.25), encoded by GRMZM2G462140_T01.CDS or GRMZM2G033644_T01.CDS or GRMZM2G033644_T02.CDS.
- FAD + Isobutyryl-CoA + H+ ⇌ FADH2 + Methacrylyl-CoA in the cytosol_0. isobutyryl-CoA dehydrogenase (EC 1.3.8.-), encoded by GRMZM2G381051_T03.CDS or GRMZM2G052630_T03.CDS or GRMZM2G052630_T01.CDS or GRMZM2G052630_T02.CDS or GRMZM2G381051_T02.CDS or GRMZM2G381051_T01.CDS or GRMZM2G381051_T04.CDS.
- 3-Methyl-2-oxobutanoate + CoA + NAD → NADH + Isobutyryl-CoA + CO2 in the mitochondria_0. alpha-ketoisovalerate dehydrogenase m0 (EC 1.2.1.25), encoded by GRMZM2G462140_T01.CDS or GRMZM2G033644_T01.CDS or GRMZM2G033644_T02.CDS.
- FAD + Isobutyryl-CoA + H+ ⇌ FADH2 + Methacrylyl-CoA in the mitochondria_0. isobutyryl-CoA dehydrogenase m0 (EC 1.3.8.-), encoded by GRMZM2G381051_T03.CDS or GRMZM2G052630_T03.CDS or GRMZM2G052630_T01.CDS or GRMZM2G052630_T02.CDS or GRMZM2G381051_T02.CDS or GRMZM2G381051_T01.CDS or GRMZM2G381051_T04.CDS.
- H2O + (S)-3-Hydroxy-2-methylpropionyl-CoA → (2S)-3-hydroxy-2-methylpropanoate + CoA + H+ in the cytosol_0. 3-hydroxyisobutyryl-CoA hydrolase (EC 3.1.2.4), encoded by AC234154.1_FGT007.CDS or GRMZM2G034153_T01.CDS or GRMZM2G181227_T01.CDS or GRMZM2G181227_T02.CDS or GRMZM2G115630_T01.CDS.
- H2O + (S)-3-Hydroxy-2-methylpropionyl-CoA → (2S)-3-hydroxy-2-methylpropanoate + CoA + H+ in the peroxisome_0. 3-hydroxyisobutyryl-CoA hydrolase x0 (EC 3.1.2.4), encoded by AC234154.1_FGT007.CDS or GRMZM2G034153_T01.CDS or GRMZM2G181227_T01.CDS or GRMZM2G181227_T02.CDS or GRMZM2G115630_T01.CDS.

Genes: GRMZM2G462140_T01.CDS, GRMZM2G033644_T01.CDS, GRMZM2G033644_T02.CDS, GRMZM2G381051_T03.CDS, GRMZM2G052630_T03.CDS, GRMZM2G052630_T01.CDS, GRMZM2G052630_T02.CDS, GRMZM2G381051_T02.CDS, GRMZM2G381051_T01.CDS, GRMZM2G381051_T04.CDS, AC234154.1_FGT007.CDS, GRMZM2G034153_T01.CDS, GRMZM2G181227_T01.CDS, GRMZM2G181227_T02.CDS, GRMZM2G115630_T01.CDS